AGORA2 Staphylococcus aureus subsp aureus CIG1214: Inositol phosphate metabolism
Organism: Staphylococcus aureus subsp aureus CIG1214
3 reactions and 1 gene.

1. Myo-Inositol 1-Phosphatase, EC 3.1.3.25
   H2O + 1D-myo-inositol 1-phosphate(2-) → myo-inositol + phosphate  (cytosol)
   Genes: DH44_RS11720

2. Myo-Inositol 3-Phosphatase, EC 3.1.3.25
   H2O + 1D-myo-inositol 3-phosphate(2-) → myo-inositol + phosphate  (cytosol)
   Genes: DH44_RS11720

3. Myo-Inositol 4-Phosphatase, EC 3.1.3.25
   H2O + 1D-myo-inositol 4-phosphate(2-) → myo-inositol + phosphate  (cytosol)
   Genes: DH44_RS11720